1406431.0 (lanl/friendlyNets): Sulfur metabolism
Organism: Massilia sp. WF1
4 reactions and 4 genes.
The model file names no subsystems; reactions are grouped by the subsystem or pathway that their identifiers have in BiGG, VMH, KEGG or MetaCyc, so a group may be only a fragment of its pathway.

reaction | equation | compartment | EC | gene rule | PMID
thiosulfate:cyanide sulfurtranserase | HCN + H2S2O3 ⇌ Thiocyanate + H+ + Sulfite | cytosol | 2.8.1.1 | WP_052233573.1 | -
hydrogen-sulfide:NADP+ oxidoreductase | 3 H2O + 3 NADP + H2S ⇌ 3 NADPH + 3 H+ + Sulfite | cytosol | 1.8.1.2, 1.8.2.2 | WP_047823102.1 | -
adenosine 3',5'-bisphosphate,sulfite:oxidized-thioredoxin oxidoreductase (3'-phosphoadenosine-5'-phosphosulfate -forming) | 3-phosphoadenylylsulfate + trdrd → Adenosine 3-5-bisphosphate + H+ + Sulfite + trdox | cytosol | 1.8.4.8 | WP_047823105.1 or WP_047821461.1 | -
rxn40040_c0 | 5 H2O + 8 Cytochrome c3+ + H2S2O3 → 2 Sulfate + 11 H+ + 8 Cytochrome c2+ | cytosol | - | - | -